# Metabolic pathways - Nanorana parkeri (Xizang Plateau frog) (part 1 of 14)
KEGG pathway npr01100
Organism: Nanorana parkeri (Xizang Plateau frog) (Eukaryotes > Animals > Amphibians > Anura)
Genes are placed on KEGG's reference pathway by orthology. The organism may not use every step.
Class: Pathway map

Fatty acid biosynthesis, elongation (module M00083, complete in this genome)
(1) Acetyl-[acyl-carrier protein] + Malonyl-[acyl-carrier protein] <=> Acetoacetyl-[acp]. Acetyl-[acyl-carrier protein] + Malonyl-[acyl-carrier protein] <=> Acetoacetyl-[acp] + CO2 + Acyl-carrier protein (R04355, EC 2.3.1.179, 2.3.1.85). Catalysed by fatty acid synthase, animal type: FASN (108791330); 3-oxoacyl-[acyl-carrier-protein] synthase II: OXSM (108798363).
(2) Acetoacetyl-[acp] <=> (3R)-3-Hydroxybutanoyl-[acyl-carrier protein]. (3R)-3-Hydroxybutanoyl-[acyl-carrier protein] + NADP+ <=> Acetoacetyl-[acp] + NADPH + H+ (R04533, EC 2.3.1.85, 1.1.1.-). Catalysed by fatty acid synthase, animal type: FASN; carbonyl reductase 4 / 3-oxoacyl-[acyl-carrier protein] reductase beta subunit: CBR4 (108789901).
(3) (3R)-3-Hydroxybutanoyl-[acyl-carrier protein] <=> But-2-enoyl-[acyl-carrier protein]. (3R)-3-Hydroxybutanoyl-[acyl-carrier protein] <=> But-2-enoyl-[acyl-carrier protein] + H2O (R04428, EC 2.3.1.85, 4.2.1.-). Catalysed by fatty acid synthase, animal type: FASN; 3-hydroxyacyl-thioester dehydratase, animal type: 108791848.
(4) But-2-enoyl-[acyl-carrier protein] <=> Butyryl-[acp]. Butyryl-[acp] + NADP+ <=> But-2-enoyl-[acyl-carrier protein] + NADPH + H+ (R04430, EC 2.3.1.85, 1.3.1.-). Catalysed by fatty acid synthase, animal type: FASN; mitochondrial enoyl-[acyl-carrier protein] reductase / trans-2-enoyl-CoA reductase: 108786893, MECR (108792955).
(5) Butyryl-[acp] + Malonyl-[acyl-carrier protein] <=> 3-Oxohexanoyl-[acp]. Butyryl-[acp] + Malonyl-[acyl-carrier protein] <=> 3-Oxohexanoyl-[acp] + CO2 + Acyl-carrier protein (R04952, EC 2.3.1.179, 2.3.1.85). Catalysed by fatty acid synthase, animal type: FASN; 3-oxoacyl-[acyl-carrier-protein] synthase II: OXSM.
(6) 3-Oxohexanoyl-[acp] <=> (3R)-3-Hydroxyhexanoyl-[acyl-carrier protein]. (3R)-3-Hydroxyhexanoyl-[acyl-carrier protein] + NADP+ <=> 3-Oxohexanoyl-[acp] + NADPH + H+ (R04953, EC 2.3.1.85, 1.1.1.-). Catalysed by fatty acid synthase, animal type: FASN; carbonyl reductase 4 / 3-oxoacyl-[acyl-carrier protein] reductase beta subunit: CBR4.
(7) (3R)-3-Hydroxyhexanoyl-[acyl-carrier protein] <=> trans-Hex-2-enoyl-[acp]. (3R)-3-Hydroxyhexanoyl-[acyl-carrier protein] <=> trans-Hex-2-enoyl-[acp] + H2O (R04954, EC 2.3.1.85, 4.2.1.-). Catalysed by fatty acid synthase, animal type: FASN; 3-hydroxyacyl-thioester dehydratase, animal type: 108791848.
(8) trans-Hex-2-enoyl-[acp] <=> Hexanoyl-[acp]. Hexanoyl-[acp] + NADP+ <=> trans-Hex-2-enoyl-[acp] + NADPH + H+ (R04956, EC 2.3.1.85, 1.3.1.-). Catalysed by fatty acid synthase, animal type: FASN; mitochondrial enoyl-[acyl-carrier protein] reductase / trans-2-enoyl-CoA reductase: 108786893, MECR.
(9) Hexanoyl-[acp] + Malonyl-[acyl-carrier protein] <=> 3-Oxooctanoyl-[acp]. Hexanoyl-[acp] + Malonyl-[acyl-carrier protein] <=> 3-Oxooctanoyl-[acp] + CO2 + Acyl-carrier protein (R04957, EC 2.3.1.179, 2.3.1.85). Catalysed by fatty acid synthase, animal type: FASN; 3-oxoacyl-[acyl-carrier-protein] synthase II: OXSM.
(10) 3-Oxooctanoyl-[acp] <=> (3R)-3-Hydroxyoctanoyl-[acyl-carrier protein]. (3R)-3-Hydroxyoctanoyl-[acyl-carrier protein] + NADP+ <=> 3-Oxooctanoyl-[acp] + NADPH + H+ (R04536, EC 2.3.1.85, 1.1.1.-). Catalysed by fatty acid synthase, animal type: FASN; carbonyl reductase 4 / 3-oxoacyl-[acyl-carrier protein] reductase beta subunit: CBR4.
(11) (3R)-3-Hydroxyoctanoyl-[acyl-carrier protein] <=> trans-Oct-2-enoyl-[acp]. (3R)-3-Hydroxyoctanoyl-[acyl-carrier protein] <=> trans-Oct-2-enoyl-[acp] + H2O (R04537, EC 2.3.1.85, 4.2.1.-). Catalysed by fatty acid synthase, animal type: FASN; 3-hydroxyacyl-thioester dehydratase, animal type: 108791848.
(12) trans-Oct-2-enoyl-[acp] <=> Octanoyl-[acp]. Octanoyl-[acp] + NADP+ <=> trans-Oct-2-enoyl-[acp] + NADPH + H+ (R04959, EC 2.3.1.85, 1.3.1.-). Catalysed by fatty acid synthase, animal type: FASN; mitochondrial enoyl-[acyl-carrier protein] reductase / trans-2-enoyl-CoA reductase: 108786893, MECR.
(13) Octanoyl-[acp] + Malonyl-[acyl-carrier protein] <=> 3-Oxodecanoyl-[acp]. Octanoyl-[acp] + Malonyl-[acyl-carrier protein] <=> 3-Oxodecanoyl-[acp] + CO2 + Acyl-carrier protein (R04960, EC 2.3.1.179, 2.3.1.85). Catalysed by fatty acid synthase, animal type: FASN; 3-oxoacyl-[acyl-carrier-protein] synthase II: OXSM.
(14) 3-Oxodecanoyl-[acp] <=> (3R)-3-Hydroxydecanoyl-[acyl-carrier protein]. (3R)-3-Hydroxydecanoyl-[acyl-carrier protein] + NADP+ <=> 3-Oxodecanoyl-[acp] + NADPH (R04534, EC 2.3.1.85, 1.1.1.-). Catalysed by fatty acid synthase, animal type: FASN; carbonyl reductase 4 / 3-oxoacyl-[acyl-carrier protein] reductase beta subunit: CBR4.
(15) (3R)-3-Hydroxydecanoyl-[acyl-carrier protein] <=> trans-Dec-2-enoyl-[acp]. (3R)-3-Hydroxydecanoyl-[acyl-carrier protein] <=> trans-Dec-2-enoyl-[acp] + H2O (R04535, EC 2.3.1.85, 4.2.1.-). Catalysed by fatty acid synthase, animal type: FASN; 3-hydroxyacyl-thioester dehydratase, animal type: 108791848.
(16) trans-Dec-2-enoyl-[acp] <=> Decanoyl-[acp]. Decanoyl-[acp] + NADP+ <=> trans-Dec-2-enoyl-[acp] + NADPH + H+ (R04962, EC 2.3.1.85, 1.3.1.-). Catalysed by fatty acid synthase, animal type: FASN; mitochondrial enoyl-[acyl-carrier protein] reductase / trans-2-enoyl-CoA reductase: 108786893, MECR.
(17) Decanoyl-[acp] + Malonyl-[acyl-carrier protein] <=> 3-Oxododecanoyl-[acp]. Decanoyl-[acp] + Malonyl-[acyl-carrier protein] <=> 3-Oxododecanoyl-[acp] + CO2 + Acyl-carrier protein (R04963, EC 2.3.1.179, 2.3.1.85). Catalysed by fatty acid synthase, animal type: FASN; 3-oxoacyl-[acyl-carrier-protein] synthase II: OXSM.
(18) 3-Oxododecanoyl-[acp] <=> (3R)-3-Hydroxydodecanoyl-[acyl-carrier protein]. (3R)-3-Hydroxydodecanoyl-[acyl-carrier protein] + NADP+ <=> 3-Oxododecanoyl-[acp] + NADPH + H+ (R04964, EC 2.3.1.85, 1.1.1.-). Catalysed by fatty acid synthase, animal type: FASN; carbonyl reductase 4 / 3-oxoacyl-[acyl-carrier protein] reductase beta subunit: CBR4.
(19) (3R)-3-Hydroxydodecanoyl-[acyl-carrier protein] <=> trans-Dodec-2-enoyl-[acp]. (3R)-3-Hydroxydodecanoyl-[acyl-carrier protein] <=> trans-Dodec-2-enoyl-[acp] + H2O (R04965, EC 2.3.1.85, 4.2.1.-). Catalysed by fatty acid synthase, animal type: FASN; 3-hydroxyacyl-thioester dehydratase, animal type: 108791848.
(20) trans-Dodec-2-enoyl-[acp] <=> Dodecanoyl-[acyl-carrier protein]. Dodecanoyl-[acyl-carrier protein] + NADP+ <=> trans-Dodec-2-enoyl-[acp] + NADPH + H+ (R04725, EC 2.3.1.85, 1.3.1.-). Catalysed by fatty acid synthase, animal type: FASN; mitochondrial enoyl-[acyl-carrier protein] reductase / trans-2-enoyl-CoA reductase: 108786893, MECR.
(21) Dodecanoyl-[acyl-carrier protein] + Malonyl-[acyl-carrier protein] <=> 3-Oxotetradecanoyl-[acp]. Dodecanoyl-[acyl-carrier protein] + Malonyl-[acyl-carrier protein] <=> 3-Oxotetradecanoyl-[acp] + CO2 + Acyl-carrier protein (R04726, EC 2.3.1.179, 2.3.1.85). Catalysed by fatty acid synthase, animal type: FASN; 3-oxoacyl-[acyl-carrier-protein] synthase II: OXSM.
(22) 3-Oxotetradecanoyl-[acp] <=> (3R)-3-Hydroxytetradecanoyl-[acyl-carrier protein]. (3R)-3-Hydroxytetradecanoyl-[acyl-carrier protein] + NADP+ <=> 3-Oxotetradecanoyl-[acp] + NADPH + H+ (R04566, EC 2.3.1.85, 1.1.1.-). Catalysed by fatty acid synthase, animal type: FASN; carbonyl reductase 4 / 3-oxoacyl-[acyl-carrier protein] reductase beta subunit: CBR4.
(23) (3R)-3-Hydroxytetradecanoyl-[acyl-carrier protein] <=> trans-Tetradec-2-enoyl-[acp]. (3R)-3-Hydroxytetradecanoyl-[acyl-carrier protein] <=> trans-Tetradec-2-enoyl-[acp] + H2O (R04568, EC 2.3.1.85, 4.2.1.-). Catalysed by fatty acid synthase, animal type: FASN; 3-hydroxyacyl-thioester dehydratase, animal type: 108791848.
(24) trans-Tetradec-2-enoyl-[acp] <=> Tetradecanoyl-[acp]. Tetradecanoyl-[acp] + NADP+ <=> trans-Tetradec-2-enoyl-[acp] + NADPH + H+ (R04967, EC 2.3.1.85, 1.3.1.-). Catalysed by fatty acid synthase, animal type: FASN; mitochondrial enoyl-[acyl-carrier protein] reductase / trans-2-enoyl-CoA reductase: 108786893, MECR.
(25) Tetradecanoyl-[acp] + Malonyl-[acyl-carrier protein] <=> 3-Oxohexadecanoyl-[acp]. Tetradecanoyl-[acp] + Malonyl-[acyl-carrier protein] <=> 3-Oxohexadecanoyl-[acp] + CO2 + Acyl-carrier protein (R04968, EC 2.3.1.179, 2.3.1.85). Catalysed by fatty acid synthase, animal type: FASN; 3-oxoacyl-[acyl-carrier-protein] synthase II: OXSM.
(26) 3-Oxohexadecanoyl-[acp] <=> (3R)-3-Hydroxypalmitoyl-[acyl-carrier protein]. (3R)-3-Hydroxypalmitoyl-[acyl-carrier protein] + NADP+ <=> 3-Oxohexadecanoyl-[acp] + NADPH + H+ (R04543, EC 2.3.1.85, 1.1.1.-). Catalysed by fatty acid synthase, animal type: FASN; carbonyl reductase 4 / 3-oxoacyl-[acyl-carrier protein] reductase beta subunit: CBR4.
(27) (3R)-3-Hydroxypalmitoyl-[acyl-carrier protein] <=> trans-Hexadec-2-enoyl-[acp]. (3R)-3-Hydroxypalmitoyl-[acyl-carrier protein] <=> trans-Hexadec-2-enoyl-[acp] + H2O (R04544, EC 2.3.1.85, 4.2.1.-). Catalysed by fatty acid synthase, animal type: FASN; 3-hydroxyacyl-thioester dehydratase, animal type: 108791848.
(28) trans-Hexadec-2-enoyl-[acp] <=> Hexadecanoyl-[acp]. Hexadecanoyl-[acp] + NADP+ <=> trans-Hexadec-2-enoyl-[acp] + NADPH + H+ (R04970, EC 2.3.1.85, 1.3.1.-). Catalysed by fatty acid synthase, animal type: FASN; mitochondrial enoyl-[acyl-carrier protein] reductase / trans-2-enoyl-CoA reductase: 108786893, MECR.

beta-Oxidation (module M00087, complete in this genome)
(1) Palmitoyl-CoA <=> trans-Hexadec-2-enoyl-CoA. Palmitoyl-CoA + FAD <=> trans-Hexadec-2-enoyl-CoA + FADH2 (R01279, EC 1.3.3.6, 1.3.8.7, 1.3.8.8). Catalysed by acyl-CoA oxidase: ACOX3 (108785824), ACOX1 (108800482); acyl-CoA dehydrogenase: ACADM (108804935); long-chain-acyl-CoA dehydrogenase: ACADL (108794423).
(2) trans-Hexadec-2-enoyl-CoA <=> (S)-3-Hydroxyhexadecanoyl-CoA. (S)-3-Hydroxyhexadecanoyl-CoA <=> trans-Hexadec-2-enoyl-CoA + H2O (R04738, EC 4.2.1.17). Catalysed by enoyl-CoA hydratase: ECHS1 (108793157); enoyl-CoA hydratase / 3-hydroxyacyl-CoA dehydrogenase / 3,2-trans-enoyl-CoA isomerase: EHHADH (108795601); enoyl-CoA hydratase / long-chain 3-hydroxyacyl-CoA dehydrogenase: HADHA (108803249).
(3) (S)-3-Hydroxyhexadecanoyl-CoA <=> 3-Oxopalmitoyl-CoA. (S)-3-Hydroxyhexadecanoyl-CoA + NAD+ <=> 3-Oxopalmitoyl-CoA + NADH + H+ (R04737, EC 1.1.1.211, 1.1.1.35). Catalysed by 3-hydroxyacyl-CoA dehydrogenase: HADH (108785417); enoyl-CoA hydratase / 3-hydroxyacyl-CoA dehydrogenase / 3,2-trans-enoyl-CoA isomerase: EHHADH; enoyl-CoA hydratase / long-chain 3-hydroxyacyl-CoA dehydrogenase: HADHA.
(4) 3-Oxopalmitoyl-CoA <=> Tetradecanoyl-CoA + Acetyl-CoA. Tetradecanoyl-CoA + Acetyl-CoA <=> CoA + 3-Oxopalmitoyl-CoA (R03991, EC 2.3.1.16). Catalysed by acetyl-CoA acyltransferase 2: ACAA2 (108790694); acetyl-CoA acyltransferase: HADHB (108802535); acetyl-CoA acyltransferase 1: ACAA1 (108797614).
(5) Tetradecanoyl-CoA <=> trans-Tetradec-2-enoyl-CoA. Tetradecanoyl-CoA + FAD <=> trans-Tetradec-2-enoyl-CoA + FADH2 (R03990, EC 1.3.3.6, 1.3.8.7, 1.3.8.8). Catalysed by acyl-CoA oxidase: ACOX3, ACOX1; acyl-CoA dehydrogenase: ACADM; long-chain-acyl-CoA dehydrogenase: ACADL.
(6) trans-Tetradec-2-enoyl-CoA <=> (S)-3-Hydroxytetradecanoyl-CoA. (S)-3-Hydroxytetradecanoyl-CoA <=> trans-Tetradec-2-enoyl-CoA + H2O (R04740, EC 4.2.1.17). Catalysed by enoyl-CoA hydratase: ECHS1; enoyl-CoA hydratase / 3-hydroxyacyl-CoA dehydrogenase / 3,2-trans-enoyl-CoA isomerase: EHHADH; enoyl-CoA hydratase / long-chain 3-hydroxyacyl-CoA dehydrogenase: HADHA.
(7) (S)-3-Hydroxytetradecanoyl-CoA <=> 3-Oxotetradecanoyl-CoA. (S)-3-Hydroxytetradecanoyl-CoA + NAD+ <=> 3-Oxotetradecanoyl-CoA + NADH (R04739, EC 1.1.1.211, 1.1.1.35). Catalysed by 3-hydroxyacyl-CoA dehydrogenase: HADH; enoyl-CoA hydratase / 3-hydroxyacyl-CoA dehydrogenase / 3,2-trans-enoyl-CoA isomerase: EHHADH; enoyl-CoA hydratase / long-chain 3-hydroxyacyl-CoA dehydrogenase: HADHA.
(8) 3-Oxotetradecanoyl-CoA <=> Lauroyl-CoA + Acetyl-CoA. Lauroyl-CoA + Acetyl-CoA <=> CoA + 3-Oxotetradecanoyl-CoA (R03858, EC 2.3.1.16). Catalysed by acetyl-CoA acyltransferase 2: ACAA2; acetyl-CoA acyltransferase: HADHB; acetyl-CoA acyltransferase 1: ACAA1.
(9) Lauroyl-CoA <=> 2-trans-Dodecenoyl-CoA. Lauroyl-CoA + FAD <=> 2-trans-Dodecenoyl-CoA + FADH2 (R03857, EC 1.3.3.6, 1.3.8.7, 1.3.8.8). Catalysed by acyl-CoA oxidase: ACOX3, ACOX1; acyl-CoA dehydrogenase: ACADM; long-chain-acyl-CoA dehydrogenase: ACADL.
(10) 2-trans-Dodecenoyl-CoA <=> (S)-3-Hydroxydodecanoyl-CoA. (S)-3-Hydroxydodecanoyl-CoA <=> 2-trans-Dodecenoyl-CoA + H2O (R04170, EC 4.2.1.17). Catalysed by enoyl-CoA hydratase: ECHS1; enoyl-CoA hydratase / 3-hydroxyacyl-CoA dehydrogenase / 3,2-trans-enoyl-CoA isomerase: EHHADH; enoyl-CoA hydratase / long-chain 3-hydroxyacyl-CoA dehydrogenase: HADHA.
(11) (S)-3-Hydroxydodecanoyl-CoA <=> 3-Oxododecanoyl-CoA. (S)-3-Hydroxydodecanoyl-CoA + NAD+ <=> 3-Oxododecanoyl-CoA + NADH + H+ (R04741, EC 1.1.1.211, 1.1.1.35). Catalysed by 3-hydroxyacyl-CoA dehydrogenase: HADH; enoyl-CoA hydratase / 3-hydroxyacyl-CoA dehydrogenase / 3,2-trans-enoyl-CoA isomerase: EHHADH; enoyl-CoA hydratase / long-chain 3-hydroxyacyl-CoA dehydrogenase: HADHA.
(12) 3-Oxododecanoyl-CoA <=> Decanoyl-CoA + Acetyl-CoA. Decanoyl-CoA + Acetyl-CoA <=> CoA + 3-Oxododecanoyl-CoA (R04742, EC 2.3.1.16). Catalysed by acetyl-CoA acyltransferase 2: ACAA2; acetyl-CoA acyltransferase: HADHB; acetyl-CoA acyltransferase 1: ACAA1.
(13) Decanoyl-CoA <=> trans-Dec-2-enoyl-CoA. Decanoyl-CoA + FAD <=> trans-Dec-2-enoyl-CoA + FADH2 (R04754, EC 1.3.3.6, 1.3.8.7, 1.3.8.8). Catalysed by acyl-CoA oxidase: ACOX3, ACOX1; acyl-CoA dehydrogenase: ACADM; long-chain-acyl-CoA dehydrogenase: ACADL.
(14) trans-Dec-2-enoyl-CoA <=> (S)-Hydroxydecanoyl-CoA. (S)-Hydroxydecanoyl-CoA <=> trans-Dec-2-enoyl-CoA + H2O (R04744, EC 4.2.1.17). Catalysed by enoyl-CoA hydratase: ECHS1; enoyl-CoA hydratase / 3-hydroxyacyl-CoA dehydrogenase / 3,2-trans-enoyl-CoA isomerase: EHHADH; enoyl-CoA hydratase / long-chain 3-hydroxyacyl-CoA dehydrogenase: HADHA.
(15) (S)-Hydroxydecanoyl-CoA <=> 3-Oxodecanoyl-CoA. (S)-Hydroxydecanoyl-CoA + NAD+ <=> 3-Oxodecanoyl-CoA + NADH + H+ (R04743, EC 1.1.1.211, 1.1.1.35). Catalysed by 3-hydroxyacyl-CoA dehydrogenase: HADH; enoyl-CoA hydratase / 3-hydroxyacyl-CoA dehydrogenase / 3,2-trans-enoyl-CoA isomerase: EHHADH; enoyl-CoA hydratase / long-chain 3-hydroxyacyl-CoA dehydrogenase: HADHA.
(16) 3-Oxodecanoyl-CoA <=> Octanoyl-CoA + Acetyl-CoA. Octanoyl-CoA + Acetyl-CoA <=> CoA + 3-Oxodecanoyl-CoA (R03778, EC 2.3.1.16). Catalysed by acetyl-CoA acyltransferase 2: ACAA2; acetyl-CoA acyltransferase: HADHB; acetyl-CoA acyltransferase 1: ACAA1.
(17) Octanoyl-CoA <=> trans-Oct-2-enoyl-CoA. Octanoyl-CoA + FAD <=> trans-Oct-2-enoyl-CoA + FADH2 (R03777, EC 1.3.3.6, 1.3.8.7, 1.3.8.8). Catalysed by acyl-CoA oxidase: ACOX3, ACOX1; acyl-CoA dehydrogenase: ACADM; long-chain-acyl-CoA dehydrogenase: ACADL.
(18) trans-Oct-2-enoyl-CoA <=> (S)-3-Hydroxyoctanoyl-CoA. (S)-3-Hydroxyoctanoyl-CoA <=> trans-Oct-2-enoyl-CoA + H2O (R04746, EC 4.2.1.17). Catalysed by enoyl-CoA hydratase: ECHS1; enoyl-CoA hydratase / 3-hydroxyacyl-CoA dehydrogenase / 3,2-trans-enoyl-CoA isomerase: EHHADH; enoyl-CoA hydratase / long-chain 3-hydroxyacyl-CoA dehydrogenase: HADHA.
(19) (S)-3-Hydroxyoctanoyl-CoA <=> 3-Oxooctanoyl-CoA. (S)-3-Hydroxyoctanoyl-CoA + NAD+ <=> 3-Oxooctanoyl-CoA + NADH + H+ (R04745, EC 1.1.1.211, 1.1.1.35). Catalysed by 3-hydroxyacyl-CoA dehydrogenase: HADH; enoyl-CoA hydratase / 3-hydroxyacyl-CoA dehydrogenase / 3,2-trans-enoyl-CoA isomerase: EHHADH; enoyl-CoA hydratase / long-chain 3-hydroxyacyl-CoA dehydrogenase: HADHA.
(20) 3-Oxooctanoyl-CoA <=> Hexanoyl-CoA + Acetyl-CoA. Hexanoyl-CoA + Acetyl-CoA <=> CoA + 3-Oxooctanoyl-CoA (R04747, EC 2.3.1.16). Catalysed by acetyl-CoA acyltransferase 2: ACAA2; acetyl-CoA acyltransferase: HADHB; acetyl-CoA acyltransferase 1: ACAA1.
(21) Hexanoyl-CoA <=> trans-Hex-2-enoyl-CoA. Hexanoyl-CoA + FAD <=> trans-Hex-2-enoyl-CoA + FADH2 (R04751, EC 1.3.3.6, 1.3.8.1, 1.3.8.5, 1.3.8.7, 1.3.8.8). Catalysed by acyl-CoA oxidase: ACOX3, ACOX1; butyryl-CoA dehydrogenase: ACADS (108787757); acyl-CoA dehydrogenase: ACADM; long-chain-acyl-CoA dehydrogenase: ACADL; short-chain 2-methylacyl-CoA dehydrogenase: ACADSB (108784780).
(22) trans-Hex-2-enoyl-CoA <=> (S)-Hydroxyhexanoyl-CoA. (S)-Hydroxyhexanoyl-CoA <=> trans-Hex-2-enoyl-CoA + H2O (R04749, EC 4.2.1.17). Catalysed by enoyl-CoA hydratase: ECHS1; enoyl-CoA hydratase / 3-hydroxyacyl-CoA dehydrogenase / 3,2-trans-enoyl-CoA isomerase: EHHADH; enoyl-CoA hydratase / long-chain 3-hydroxyacyl-CoA dehydrogenase: HADHA.
(23) (S)-Hydroxyhexanoyl-CoA <=> 3-Oxohexanoyl-CoA. (S)-Hydroxyhexanoyl-CoA + NAD+ <=> 3-Oxohexanoyl-CoA + NADH + H+ (R04748, EC 1.1.1.211, 1.1.1.35). Catalysed by 3-hydroxyacyl-CoA dehydrogenase: HADH; enoyl-CoA hydratase / 3-hydroxyacyl-CoA dehydrogenase / 3,2-trans-enoyl-CoA isomerase: EHHADH; enoyl-CoA hydratase / long-chain 3-hydroxyacyl-CoA dehydrogenase: HADHA.
(24) 3-Oxohexanoyl-CoA <=> Butanoyl-CoA + Acetyl-CoA. Acetyl-CoA + Butanoyl-CoA <=> CoA + 3-Oxohexanoyl-CoA (R01177, EC 2.3.1.16, 2.3.1.9). Catalysed by acetyl-CoA C-acetyltransferase: ACAT1 (108786849), ACAT2 (108794550); acetyl-CoA acyltransferase 2: ACAA2; acetyl-CoA acyltransferase: HADHB; acetyl-CoA acyltransferase 1: ACAA1.
(25) Butanoyl-CoA <=> Crotonoyl-CoA. Butanoyl-CoA + FAD <=> FADH2 + Crotonoyl-CoA (R01175, EC 1.3.3.6, 1.3.8.1, 1.3.8.7). Catalysed by acyl-CoA oxidase: ACOX3, ACOX1; butyryl-CoA dehydrogenase: ACADS; acyl-CoA dehydrogenase: ACADM; short-chain 2-methylacyl-CoA dehydrogenase: ACADSB.
(26) Crotonoyl-CoA <=> (S)-3-Hydroxybutanoyl-CoA. (S)-3-Hydroxybutanoyl-CoA <=> Crotonoyl-CoA + H2O (R03026, EC 4.2.1.17). Catalysed by enoyl-CoA hydratase: ECHS1; enoyl-CoA hydratase / 3-hydroxyacyl-CoA dehydrogenase / 3,2-trans-enoyl-CoA isomerase: EHHADH; enoyl-CoA hydratase / long-chain 3-hydroxyacyl-CoA dehydrogenase: HADHA.
(27) (S)-3-Hydroxybutanoyl-CoA <=> Acetoacetyl-CoA. (S)-3-Hydroxybutanoyl-CoA + NAD+ <=> Acetoacetyl-CoA + NADH + H+ (R01975, EC 1.1.1.35). Catalysed by 3-hydroxyacyl-CoA dehydrogenase: HADH; enoyl-CoA hydratase / 3-hydroxyacyl-CoA dehydrogenase / 3,2-trans-enoyl-CoA isomerase: EHHADH.
(28) Acetoacetyl-CoA <=> Acetyl-CoA. 2 Acetyl-CoA <=> CoA + Acetoacetyl-CoA (R00238, EC 2.3.1.16, 2.3.1.9). Catalysed by acetyl-CoA C-acetyltransferase: ACAT1, ACAT2; acetyl-CoA acyltransferase 2: ACAA2; acetyl-CoA acyltransferase: HADHB; acetyl-CoA acyltransferase 1: ACAA1.

Fatty acid elongation in mitochondria (module M00085, complete in this genome)
(1) Acyl-CoA + Acetyl-CoA => 3-Oxoacyl-CoA. Acyl-CoA + Acetyl-CoA <=> CoA + 3-Oxoacyl-CoA (R00391, EC 2.3.1.16). Catalysed by acetyl-CoA acyltransferase 2: ACAA2; acetyl-CoA acyltransferase: HADHB.
(2) 3-Oxoacyl-CoA => (3S)-3-Hydroxyacyl-CoA. (3S)-3-Hydroxyacyl-CoA + NAD+ <=> 3-Oxoacyl-CoA + NADH + H+ (R01778, EC 1.1.1.211, 1.1.1.35). Catalysed by 3-hydroxyacyl-CoA dehydrogenase: HADH; enoyl-CoA hydratase / long-chain 3-hydroxyacyl-CoA dehydrogenase: HADHA.
(3) (3S)-3-Hydroxyacyl-CoA => trans-2,3-Dehydroacyl-CoA. (3S)-3-Hydroxyacyl-CoA <=> trans-2,3-Dehydroacyl-CoA + H2O (R02685, EC 4.2.1.17). Catalysed by enoyl-CoA hydratase: ECHS1; enoyl-CoA hydratase / long-chain 3-hydroxyacyl-CoA dehydrogenase: HADHA.
(4) trans-2,3-Dehydroacyl-CoA => Acyl-CoA. Acyl-CoA + NADP+ <=> trans-2,3-Dehydroacyl-CoA + NADPH + H+ (R07162, EC 1.3.1.38). Catalysed by mitochondrial enoyl-[acyl-carrier protein] reductase / trans-2-enoyl-CoA reductase: 108786893, MECR.
(5) From the substrate of step 1: Butanoyl-CoA + Acetyl-CoA <=> 3-Oxohexanoyl-CoA. Reaction R01177 (ACAT1, ACAT2, ACAA2, HADHB, ACAA1), as in step 24 of module M00087.
(6) 3-Oxohexanoyl-CoA <=> (S)-Hydroxyhexanoyl-CoA. Reaction R04748 (HADH, EHHADH, HADHA), as in step 23 of module M00087.
(7) (S)-Hydroxyhexanoyl-CoA <=> trans-Hex-2-enoyl-CoA. Reaction R04749 (ECHS1, EHHADH, HADHA), as in step 22 of module M00087.
(8) trans-Hex-2-enoyl-CoA <=> Hexanoyl-CoA. trans-Hex-2-enoyl-CoA + NADPH + H+ <=> Hexanoyl-CoA + NADP+ (R06985, EC 1.3.1.38). Catalysed by mitochondrial enoyl-[acyl-carrier protein] reductase / trans-2-enoyl-CoA reductase: 108786893, MECR.
(9) Hexanoyl-CoA + Acetyl-CoA <=> 3-Oxooctanoyl-CoA. Reaction R04747 (ACAA2, HADHB, ACAA1), as in step 20 of module M00087.
(10) 3-Oxooctanoyl-CoA <=> (S)-3-Hydroxyoctanoyl-CoA. Reaction R04745 (HADH, EHHADH, HADHA), as in step 19 of module M00087.
(11) (S)-3-Hydroxyoctanoyl-CoA <=> trans-Oct-2-enoyl-CoA. Reaction R04746 (ECHS1, EHHADH, HADHA), as in step 18 of module M00087.
(12) trans-Oct-2-enoyl-CoA <=> Octanoyl-CoA. Octanoyl-CoA + NADP+ <=> trans-Oct-2-enoyl-CoA + NADPH + H+ (R03776, EC 1.3.1.38). Catalysed by mitochondrial enoyl-[acyl-carrier protein] reductase / trans-2-enoyl-CoA reductase: 108786893, MECR.
(13) Octanoyl-CoA + Acetyl-CoA <=> 3-Oxodecanoyl-CoA. Reaction R03778 (ACAA2, HADHB, ACAA1), as in step 16 of module M00087.
(14) 3-Oxodecanoyl-CoA <=> (S)-Hydroxydecanoyl-CoA. Reaction R04743 (HADH, EHHADH, HADHA), as in step 15 of module M00087.
(15) (S)-Hydroxydecanoyl-CoA <=> trans-Dec-2-enoyl-CoA. Reaction R04744 (ECHS1, EHHADH, HADHA), as in step 14 of module M00087.
(16) trans-Dec-2-enoyl-CoA <=> Decanoyl-CoA. Decanoyl-CoA + NADP+ <=> trans-Dec-2-enoyl-CoA + NADPH + H+ (R04753, EC 1.3.1.38). Catalysed by mitochondrial enoyl-[acyl-carrier protein] reductase / trans-2-enoyl-CoA reductase: 108786893, MECR.
(17) Decanoyl-CoA + Acetyl-CoA <=> 3-Oxododecanoyl-CoA. Reaction R04742 (ACAA2, HADHB, ACAA1), as in step 12 of module M00087.
(18) 3-Oxododecanoyl-CoA <=> (S)-3-Hydroxydodecanoyl-CoA. Reaction R04741 (HADH, EHHADH, HADHA), as in step 11 of module M00087.
(19) (S)-3-Hydroxydodecanoyl-CoA <=> 2-trans-Dodecenoyl-CoA. Reaction R04170 (ECHS1, EHHADH, HADHA), as in step 10 of module M00087.
(20) 2-trans-Dodecenoyl-CoA <=> Lauroyl-CoA. Lauroyl-CoA + NADP+ <=> 2-trans-Dodecenoyl-CoA + NADPH + H+ (R03856, EC 1.3.1.38). Catalysed by mitochondrial enoyl-[acyl-carrier protein] reductase / trans-2-enoyl-CoA reductase: 108786893, MECR.
(21) Lauroyl-CoA + Acetyl-CoA <=> 3-Oxotetradecanoyl-CoA. Reaction R03858 (ACAA2, HADHB, ACAA1), as in step 8 of module M00087.
(22) 3-Oxotetradecanoyl-CoA <=> (S)-3-Hydroxytetradecanoyl-CoA. Reaction R04739 (HADH, EHHADH, HADHA), as in step 7 of module M00087.
(23) (S)-3-Hydroxytetradecanoyl-CoA <=> trans-Tetradec-2-enoyl-CoA. Reaction R04740 (ECHS1, EHHADH, HADHA), as in step 6 of module M00087.
(24) trans-Tetradec-2-enoyl-CoA <=> Tetradecanoyl-CoA. Tetradecanoyl-CoA + NADP+ <=> trans-Tetradec-2-enoyl-CoA + NADPH + H+ (R03989, EC 1.3.1.38). Catalysed by mitochondrial enoyl-[acyl-carrier protein] reductase / trans-2-enoyl-CoA reductase: 108786893, MECR.
(25) Tetradecanoyl-CoA + Acetyl-CoA <=> 3-Oxopalmitoyl-CoA. Reaction R03991 (ACAA2, HADHB, ACAA1), as in step 4 of module M00087.
(26) 3-Oxopalmitoyl-CoA <=> (S)-3-Hydroxyhexadecanoyl-CoA. Reaction R04737 (HADH, EHHADH, HADHA), as in step 3 of module M00087.
(27) (S)-3-Hydroxyhexadecanoyl-CoA <=> trans-Hexadec-2-enoyl-CoA. Reaction R04738 (ECHS1, EHHADH, HADHA), as in step 2 of module M00087.
(28) trans-Hexadec-2-enoyl-CoA <=> Palmitoyl-CoA. Palmitoyl-CoA + NADP+ <=> trans-Hexadec-2-enoyl-CoA + NADPH + H+ (R01278, EC 1.3.1.38). Catalysed by mitochondrial enoyl-[acyl-carrier protein] reductase / trans-2-enoyl-CoA reductase: 108786893, MECR.

N-glycan precursor biosynthesis (module M00055, complete in this genome)
(1) Dolichyl phosphate <=> N-Acetyl-D-glucosaminyldiphosphodolichol. UDP-N-acetyl-alpha-D-glucosamine + Dolichyl phosphate <=> UMP + N-Acetyl-D-glucosaminyldiphosphodolichol (R05969, EC 2.7.8.15). Catalysed by UDP-N-acetylglucosamine--dolichyl-phosphate N-acetylglucosaminephosphotransferase: DPAGT1 (108800711).
(2) N-Acetyl-D-glucosaminyldiphosphodolichol <=> N,N'-Chitobiosyldiphosphodolichol. UDP-N-acetyl-D-glucosamine + N-Acetyl-D-glucosaminyldiphosphodolichol <=> UDP + N,N'-Chitobiosyldiphosphodolichol (R05970, EC 2.4.1.141). Catalysed by beta-1,4-N-acetylglucosaminyltransferase: 108794566; beta-1,4-N-acetylglucosaminyltransferase: ALG14 (108791805).
(3) N,N'-Chitobiosyldiphosphodolichol <=> (GlcNAc)2 (Man)1 (PP-Dol)1. GDP-D-mannose + N,N'-Chitobiosyldiphosphodolichol <=> GDP + G00003 (R05972, EC 2.4.1.142). Catalysed by beta-1,4-mannosyltransferase: ALG1 (108802292).
(4) (GlcNAc)2 (Man)1 (PP-Dol)1 <=> (GlcNAc)2 (Man)2 (PP-Dol)1. GDP-D-mannose + G00003 <=> GDP + G00004 (R05973, EC 2.4.1.132). Catalysed by alpha-1,3/alpha-1,6-mannosyltransferase: ALG2 (108797276).
(5) (GlcNAc)2 (Man)2 (PP-Dol)1 <=> (GlcNAc)2 (Man)3 (PP-Dol)1. GDP-D-mannose + G00004 <=> GDP + G00005 (R06238, EC 2.4.1.257). Catalysed by alpha-1,3/alpha-1,6-mannosyltransferase: ALG2.
(6) (GlcNAc)2 (Man)3 (PP-Dol)1 <=> (GlcNAc)2 (Man)4 (PP-Dol)1. G00005 + GDP-D-mannose <=> G10526 + GDP (R06127, EC 2.4.1.131). Catalysed by alpha-1,2-mannosyltransferase: ALG11 (108787024).
(7) (GlcNAc)2 (Man)4 (PP-Dol)1 <=> (GlcNAc)2 (Man)5 (PP-Dol)1. G10526 + GDP-D-mannose <=> G00006 + GDP (R06128, EC 2.4.1.131). Catalysed by alpha-1,2-mannosyltransferase: ALG11.
(8) (GlcNAc)2 (Man)5 (PP-Dol)1 <=> (GlcNAc)2 (Man)6 (PP-Dol)1. Dolichyl phosphate D-mannose + G00006 <=> Dolichyl phosphate + G10595 (R06258, EC 2.4.1.258). Catalysed by alpha-1,3-mannosyltransferase: ALG3 (108804700).
(9) (GlcNAc)2 (Man)6 (PP-Dol)1 <=> (GlcNAc)2 (Man)7 (PP-Dol)1. Dolichyl phosphate D-mannose + G10595 <=> Dolichyl phosphate + G10596 (R06259, EC 2.4.1.259). Catalysed by alpha-1,2-mannosyltransferase: ALG9 (108793088).
(10) (GlcNAc)2 (Man)7 (PP-Dol)1 <=> (GlcNAc)2 (Man)8 (PP-Dol)1. Dolichyl phosphate D-mannose + G10596 <=> Dolichyl phosphate + G10597 (R06260, EC 2.4.1.260). Catalysed by alpha-1,6-mannosyltransferase: ALG12 (108796727).
(11) (GlcNAc)2 (Man)8 (PP-Dol)1 <=> (GlcNAc)2 (Man)9 (PP-Dol)1. Dolichyl phosphate D-mannose + G10597 <=> Dolichyl phosphate + G00007 (R06261, EC 2.4.1.261). Catalysed by alpha-1,2-mannosyltransferase: ALG9.
(12) From the substrate of step 1: Dolichyl phosphate <=> Dolichyl beta-D-glucosyl phosphate. UDP-glucose + Dolichyl phosphate <=> UDP + Dolichyl beta-D-glucosyl phosphate (R01005, EC 2.4.1.117). Catalysed by dolichyl-phosphate beta-glucosyltransferase: ALG5 (108785076).
(13) Dolichyl beta-D-glucosyl phosphate + (GlcNAc)2 (Man)9 (PP-Dol)1 <=> (Glc)1 (GlcNAc)2 (Man)9 (PP-Dol)1. Dolichyl D-glucosyl phosphate + G00007 <=> Dolichyl phosphate + G10598 (R06262, EC 2.4.1.267). Catalysed by alpha-1,3-glucosyltransferase: ALG6 (108784909).
(14) (Glc)1 (GlcNAc)2 (Man)9 (PP-Dol)1 <=> (Glc)2 (GlcNAc)2 (Man)9 (PP-Dol)1. Dolichyl D-glucosyl phosphate + G10598 <=> Dolichyl phosphate + G10599 (R06263, EC 2.4.1.265). Catalysed by alpha-1,3-glucosyltransferase: ALG8 (108794639).
(15) (Glc)2 (GlcNAc)2 (Man)9 (PP-Dol)1 <=> (Glc)3 (GlcNAc)2 (Man)9 (PP-Dol)1. Dolichyl D-glucosyl phosphate + G10599 <=> Dolichyl phosphate + G00008 (R06264, EC 2.4.1.256). Catalysed by alpha-1,2-glucosyltransferase: ALG10 (108783835).

Citrate cycle (TCA cycle, Krebs cycle) (module M00009, complete in this genome)
(1) Acetyl-CoA + Oxaloacetate <=> Citrate. Citrate + CoA <=> Acetyl-CoA + H2O + Oxaloacetate (R00351, EC 2.3.3.1). Catalysed by citrate synthase: CS (108801959).
(2) Citrate <=> Isocitrate. Citrate <=> cis-Aconitate + H2O (R01325, EC 4.2.1.3). Catalysed by aconitate hydratase: ACO1 (108785412), ACO2 (108796474). Then: Isocitrate <=> cis-Aconitate + H2O (R01900, EC 4.2.1.3). Catalysed by aconitate hydratase: ACO1, ACO2. Alternatively: Citrate <=> Isocitrate (R01324, EC 4.2.1.3). Catalysed by aconitate hydratase: ACO1, ACO2.
